One subsystem of AGORA2 Escherichia coli KTE160, a genome-scale metabolic model of Escherichia coli KTE160, version 2.01: 47 reactions and 76 genes.

- 1-Pyrroline-4-hydroxy-2-carboxylate + H2O + H+ <-> 2,5-Dioxopentanoate + Ammonium in the cytosol. 1-Pyrroline-4-hydroxy-2-carboxylate aminohydrolase (decyclizing) (EC 3.5.4.22), encoded by WKE_RS20590.
- 5-Deoxyadenosine + H2O -> 5-deoxyribose + Adenine in the cytosol. 5-deoxyadenosine nuclosidase, no gene assigned.
- trans-Aconitate + S-Adenosyl-L-methionine -> E-3-carboxy-2-pentenedioate 6-methyl ester + S-Adenosyl-L-homocysteine in the cytosol. Trans-aconitate methyltransferase (EC 2.1.1.144), encoded by WP_001286540.1 or WKE_RS15645.
- S-Adenosyl-L-methionine + [Myeline basic protein] L-arginine <-> S-Adenosyl-L-homocysteine + H+ + [Myeline basic protein] N(omega)-methyl-L-arginine in the cytosol. S-Adenosyl-L-methionine:[myelin-basic-protein]-arginine N-omega methyltransferase, encoded by WP_000096035.1.
- N(2)-acetyl-L-ornithine + 2-Oxoglutarate <-> 2-acetamido-5-oxopentanoate + L-glutamate in the cytosol. acetylornithine transaminase (EC 2.6.1.11), encoded by 1169395.3.4244_7.peg.
- ATP + L-glutamate -> ADP + L-Glutamate 5-phosphate in the cytosol. glutamate 5-kinase (EC 2.7.2.11), encoded by 1169395.3.341.peg.
- L-Glutamate 5-phosphate + H+ + NADPH <-> L-Glutamate 5-semialdehyde + NADP+ + phosphate in the cytosol. Glutamate-5-semialdehyde dehydrogenase, reversible (EC 1.2.1.41), encoded by 1169395.3.342.peg.
- N(2)-acetyl-L-ornithine + L-glutamate <-> N-acetyl-L-glutamate(2-) + Ornithine in the cytosol. ornithine transacetylase (EC 2.3.1.35), encoded by 1169395.3.4243_17.peg.
- N-acetyl-L-glutamate(2-) + ATP -> N-acetyl-L-gamma-glutamyl phosphate(3-) + ADP in the cytosol. acetylglutamate kinase (EC 2.7.2.8), encoded by (WP_001339391.1 or WKE_RS02820) or (WKE_RS02820 or WP_001339391.1).
- 4-Aminobutanoate + L-arginine <-> 4-Guanidinobutanoate + Ornithine in the cytosol. L-Arginine:glycine amidinotransferase, encoded by WKE_RS18645 or WKE_RS10590 or WKE_RS22365 or WKE_RS02880.
- 4-Guanidinobutanoate + H2O <-> 4-Aminobutanoate + Urea in the cytosol. 4-Guanidinobutanoate amidinohydrolase, encoded by WKE_RS20940 or WP_001443227.1.
- S-Adenosyl-L-methionine + H+ -> S-Adenosylmethioninamine + CO2 in the cytosol. Adenosylmethionine Decarboxylase (EC 4.1.1.50), encoded by WKE_RS21810.
- Allophanate + H2O + 3 H+ -> 2 CO2 + 2 Ammonium in the cytosol. allophanate hydrolase (EC 3.5.1.54), encoded by WKE_RS19175 and WKE_RS19170.
- 4-Guanidinobutanamide + H2O -> 4-Guanidinobutanoate + Ammonium in the cytosol. amidase (EC 3.5.1.4), encoded by WKE_RS21330.
- H2O + 2-Phenylacetamide -> Ammonium + phenylacetate in the cytosol. amidase (EC 3.5.1.4), encoded by WKE_RS21330.
- Acetamide + H2O -> Acetate + Ammonium in the cytosol. amidase (EC 3.5.1.4), encoded by WKE_RS21330.
- Acrylamide + H2O -> acrylate + Ammonium in the cytosol. amidase (EC 3.5.1.4), encoded by WKE_RS21330.
- L-arginine + H2O -> L-citrulline + Ammonium in the cytosol. Arginine deiminase (EC 3.5.3.6), encoded by (WP_001346533.1 or WKE_RS01215) or (WKE_RS01215 or WP_001346533.1).
- L-arginine + H+ -> agmatinium(2+) + CO2 in the cytosol. arginine decarboxylase (EC 4.1.1.19), encoded by WKE_RS01885 or WKE_RS08465 or (WP_000978663.1 or WP_001295380.1).
- agmatinium(2+) + H2O -> Putrescine + Urea in the cytosol. agmatinase (EC 3.5.3.11), encoded by WKE_RS08475 or WP_000105562.1.
- Putrescine + Spermidine <-> trimethylenediaminium + Homospermidine in the cytosol. Spermidine:putrescine 4-aminobutyltransferase, encoded by WP_000197205.1 or WKE_RS02940.
- 2 Putrescine <-> Homospermidine + Ammonium in the cytosol. Putrescine:putrescine 4-aminobutyltransferase (ammonia-forming), encoded by WP_000197205.1 or WKE_RS02940.
- 2-Oxoglutarate + Putrescine -> 4-Aminobutanal + L-glutamate in the cytosol. Putrescine Transaminase (EC 2.6.1.29), encoded by WKE_RS07635 or WP_032140966.1.
- L-arginine <-> D-arginine in the cytosol. Arginine racemase, encoded by WKE_RS11095 or WKE_RS03385.
- L-arginine + Succinyl-CoA -> CoA + H+ + N2-Succinyl-L-arginine in the cytosol. Arginine succinyltransferase (EC 2.3.1.109), encoded by WP_000989440.1 or WKE_RS14445.
- 2 H2O + 2 H+ + N2-Succinyl-L-arginine -> CO2 + 2 Ammonium + N2-Succinyl-L-ornithine in the cytosol. Succinylarginine dihydrolase (EC 2.6.1.69), encoded by (WP_000994986.1 or WKE_RS14455) or (WP_001346533.1 or WKE_RS01215).
- 2-Oxoglutarate + N2-Succinyl-L-ornithine -> L-glutamate + N2-Succinyl-L-glutamate 5-semialdehyde in the cytosol. Succinylornithine transaminase (EC 2.6.1.81), encoded by WKE_RS14440.
- H2O + NAD+ + N2-Succinyl-L-glutamate 5-semialdehyde -> 2 H+ + NADH + N2-Succinyl-L-glutamate in the cytosol. Succinylglutamic semialdehyde dehydrogenase (EC 1.2.1.71), encoded by WKE_RS14450.
- H2O + N2-Succinyl-L-glutamate -> L-glutamate + Succinate in the cytosol. Succinylglutamate desuccinylase (EC 3.5.1.96), encoded by (WP_000368521.1 or WKE_RS14460) or (WKE_RS14460 or WP_000368521.1).
- ATP + CO2 + Ammonium <-> ADP + Carbamoyl phosphate + 2 H+ in the cytosol. Carbamate kinase (EC 2.7.2.2), encoded by WKE_RS03515 or WP_000661611.1 or WKE_RS01220 or WP_000037984.1 or WKE_RS20095 or WP_000240546.1 or WP_000428627.1 or WP_000855367.1 or WKE_RS20995.
- N(2)-acetyl-L-ornithine + Carbamoyl phosphate -> N-Acetyl-L-citrulline + phosphate in the cytosol. N-acetylornithine carbamoyltransferase (EC 2.1.3.9), encoded by WKE_RS08485 or WKE_RS03540 or WP_001088087.1 or WP_000098601.1 or WKE_RS10585 or WP_000087285.1.
- creatinine + H2O + H+ <-> N-Methylhydantoin + Ammonium in the cytosol. Creatinine iminohydrolase, encoded by WP_001176294.1 or WKE_RS16450.
- 2-Oxoglutarate + erythro-4-hydroxy-L-glutamate(1-) -> 4-hydroxy-2-oxoglutarate(2-) + L-glutamate in the cytosol. L-Erythro-4-Hydroxyglutamate:2-Oxoglutarate Aminotransferase (EC 2.6.1.1), encoded by WP_000462701.1 or WKE_RS18125.
- 4-hydroxy-2-oxoglutarate(2-) <-> glyoxylate + Pyruvate in the cytosol. 2-dehydro-3-deoxy-phosphogluconate aldolase (EC 4.1.2.14), encoded by (WKE_RS13955 and WKE_RS13955) or WKE_RS13955.
- gamma-glutamyl-gamma-butyraldehyde + H2O + NADP+ <-> gamma-glutamyl-gamma aminobutyric acid + 2 H+ + NADPH in the cytosol. gamma-glutamyl-gamma aminobutyric acid dehydrogenase (EC 1.2.1.-), encoded by WKE_RS05790 or WP_001289179.1 or WP_000799949.1.
- gamma-glutamyl-gamma-butyraldehyde + H2O + NAD+ <-> gamma-glutamyl-gamma aminobutyric acid + 2 H+ + NADH in the cytosol. Gamma-glutamyl-gamma aminobutyric acid dehydrogenase, NAD (EC 1.2.1.-), encoded by WKE_RS05790 or WP_000799949.1 or WP_001289179.1.
- 5-Methylthioadenosine + H2O -> 5-Methylthio-D-ribose + Adenine in the cytosol. methylthioadenosine nucleosidase (EC 3.2.2.16), encoded by WKE_RS21610 and WKE_RS21610.
- 5-Methylthio-D-ribose + ATP -> 5-Methylthio-5-deoxy-D-ribose 1-phosphate + ADP + H+ in the cytosol. 5-methylthioribose kinase (EC 2.7.1.100), encoded by WKE_RS00820 or WP_000132325.1.
- 5-Methylthio-5-deoxy-D-ribose 1-phosphate <-> 5-Methylthio-5-deoxy-D-ribulose 1-phosphate in the cytosol. 5-Methylthioribose-1-Phosphate Isomerase (EC 5.3.1.23), encoded by WKE_RS00815 or WP_001022015.1.
- NADP+ + L-proline <-> 1-Pyrroline-5-carboxylate + 2 H+ + NADPH in the cytosol. L-ProlineNADP+ 5-oxidoreductase (EC 1.5.1.2), encoded by WKE_RS20720 or WP_001304841.1.
- NAD+ + L-proline -> 1-Pyrroline-5-carboxylate + 2 H+ + NADH in the cytosol. L-ProlineNAD+ 5-Oxidoreductase (EC 1.5.1.2, 1.5.99.8), encoded by WP_001304841.1 or WKE_RS20720.
- FAD + L-proline -> 1-Pyrroline-5-carboxylate + FADH2 + H+ in the cytosol. Proline Dehydrogenase (EC 1.5.-.-, 1.5.99.8), encoded by WKE_RS17775.
- trans-4-hydroxy-L-proline + FAD <-> L-1-Pyrroline-3-hydroxy-5-carboxylate + FADH2 + H+ in the cytosol. Proline dehydrogenase (trans-4-Hydroxy-L-proline) (EC 1.5.99.8), encoded by WKE_RS17775.
- Glutathionylspermidine + H2O -> Reduced glutathione + Spermidine in the cytosol. Glutathionylspermidine amidase (EC 3.5.1.78), encoded by WKE_RS08120.
- ATP + Reduced glutathione + Spermidine -> ADP + Glutathionylspermidine + H+ + phosphate in the cytosol. Glutathionylspermidine synthetase (EC 6.3.1.8), encoded by WKE_RS08120.
- Acetyl-CoA + Spermidine -> N(1)-acetylspermidinium(2+) + CoA + H+ in the cytosol. Spermidine acetyltransferase (EC 2.3.1.57), encoded by WKE_RS15250 or WP_001138584.1.
- Acetyl-CoA + Spermidine -> CoA + H+ + N(8)-acetylspermidinium(2+) in the cytosol. Spermidine acetyltransferase (N8) (EC 2.3.1.57, 2.6.1.29), encoded by WP_001138584.1 or WKE_RS15250.

Subsystem: Arginine and proline metabolism